Arginine and proline metabolism in an organism or community that the file does not name
Subsystem of 939 (emmaatlls/git_repository_emma), a genome-scale metabolic model of an organism or community that the file does not name. It holds 36 reactions and 34 genes.
The model file names no subsystems; reactions are grouped by the subsystem or pathway that their identifiers have in BiGG, VMH, KEGG or MetaCyc, so a group may be only a fragment of its pathway.

reaction | equation | compartment | EC | gene rule | PMID
Acetylornithine deacetylase | N2-Acetyl-L-ornithine + H2O → Acetate + Ornithine | cytosol | 3.5.1.14, 3.5.1.16 | GFFONJ_00338 or GFFONJ_01476 or GFFONJ_04068 | -
Ornithine carbamoyltransferase | Carbamoyl phosphate + Ornithine ⇌ L-Citrulline + H+ + Phosphate | cytosol | 2.1.3.3 | GFFONJ_00677 | -
Argininosuccinate synthase | L-Aspartate + ATP + L-Citrulline → AMP + N(omega)-(L-Arginino)succinate + H+ + Diphosphate | cytosol | 6.3.4.5 | GFFONJ_01296 or GFFONJ_01841 | -
Argininosuccinate lyase | N(omega)-(L-Arginino)succinate ⇌ L-Arginine + Fumarate | cytosol | 4.3.2.1 | GFFONJ_01456 or GFFONJ_01612 | -
Arginine deiminase | L-Arginine + H2O → L-Citrulline + Ammonium | cytosol | 3.5.3.6 | GFFONJ_01763 | -
Ornithine Decarboxylase | H+ + Ornithine → CO2 + Putrescine | cytosol | 4.1.1.17 | GFFONJ_03677 | -
Putrescine Transaminase | 2-Oxoglutarate + Putrescine → 4-Aminobutanal + L-Glutamate | cytosol | 2.6.1.29, 2.6.1.82 | GFFONJ_01355 | -
Aminobutyraldehyde dehydrogenase | 4-Aminobutanal + H2O + NAD+ → 4-Aminobutanoate + 2 H+ + NADH | cytosol | 1.2.1.-, 1.2.1.19, 1.2.1.3 | GFFONJ_00524 or GFFONJ_01351 or GFFONJ_02034 or GFFONJ_02160 | -
N-acetylglutamate synthase | Acetyl-CoA + L-Glutamate → N-Acetyl-L-glutamate + CoA + H+ | cytosol | 2.3.1.1 | GFFONJ_01476 | -
Acetylglutamate kinase | N-Acetyl-L-glutamate + ATP → N-Acetyl-L-glutamyl 5-phosphate + ADP | cytosol | 2.7.2.8 | GFFONJ_02203 | -
N-acetyl-g-glutamyl-phosphate reductase | N-Acetyl-L-glutamate 5-semialdehyde + NADP+ + Phosphate ⇌ N-Acetyl-L-glutamyl 5-phosphate + H+ + NADPH | cytosol | 1.2.1.38 | GFFONJ_01346 | -
Acetylornithine transaminase | N2-Acetyl-L-ornithine + 2-Oxoglutarate ⇌ N-Acetyl-L-glutamate 5-semialdehyde + L-Glutamate | cytosol | 2.6.1.11 | GFFONJ_00678 or GFFONJ_01355 | -
Glutamate 5-kinase | ATP + L-Glutamate → ADP + L-Glutamate 5-phosphate | cytosol | 2.7.2.11 | GFFONJ_01239 | -
Glutamate-5-semialdehyde dehydrogenase | L-Glutamate 5-phosphate + H+ + NADPH → L-Glutamate 5-semialdehyde + NADP+ + Phosphate | cytosol | 1.2.1.41 | GFFONJ_01238 | -
Spermidine synthase | S-Adenosylmethioninamine + Putrescine → 5-Methylthioadenosine + H+ + Spermidine | cytosol | 2.5.1.16 | GFFONJ_03930 | -
Methylthioadenosine nucleosidase | 5-Methylthioadenosine + H2O → 5-Methylthio-D-ribose + Adenine | cytosol | 3.2.2.16, 3.2.2.9 | GFFONJ_03385 | -
5-methylthioribose kinase | 5-Methylthio-D-ribose + ATP → 5-Methylthio-5-deoxy-D-ribose 1-phosphate + ADP + H+ | cytosol | 2.7.1.100 | - | -
5-methylthioribose-1-phosphate isomerase | 5-Methylthio-5-deoxy-D-ribose 1-phosphate ⇌ 5-Methylthio-5-deoxy-D-ribulose 1-phosphate | cytosol | 5.3.1.23 | - | -
Adenosylmethionine decarboxylase | S-Adenosyl-L-methionine + H+ → S-Adenosylmethioninamine + CO2 | cytosol | 4.1.1.50 | - | -
Agmatinase | Agmatine + H2O → Putrescine + Urea | cytosol | 3.5.3.11 | GFFONJ_03558 | -
Aminopeptidase (pro-gly) | H2O + L-Prolinylglycine → Glycine + L-Proline | cytosol | - | GFFONJ_00056 or GFFONJ_00495 | -
Proline dehydrogenase | FAD + L-Proline → 1-Pyrroline-5-carboxylate + FADH2 + H+ | cytosol | 1.5.-.-, 1.5.99.8 | GFFONJ_04060 | -
1-pyrroline-5-carboxylate dehydrogenase | 1-Pyrroline-5-carboxylate + 2 H2O + NAD+ → L-Glutamate + H+ + NADH | cytosol | 1.2.1.88, 1.5.1.12 | GFFONJ_04060 | -
Pyrroline-5-carboxylate reductase | 1-Pyrroline-5-carboxylate + 2 H+ + NADPH → NADP+ + L-Proline | cytosol | 1.5.1.2 | GFFONJ_02790 | -
Proline dehydrogenase (q8) | L-Proline + Ubiquinone-8 → 1-Pyrroline-5-carboxylate + H+ + Ubiquinol-8 | cytosol | - | GFFONJ_04060 | -
Pyrroline-5-carboxylate reductase(nadh) | 1-Pyrroline-5-carboxylate + 2 H+ + NADH → NAD+ + L-Proline | cytosol | 1.5.1.2, 1.5.99.8 | GFFONJ_02790 | -
PROR | L-Proline ⇌ D-Proline + H+ | cytosol | - | GFFONJ_00733 | -
Carbamoyl-phosphate synthase (glutamine-hydrolysing) | 2 ATP + L-Glutamine + H2O + Bicarbonate → 2 ADP + Carbamoyl phosphate + L-Glutamate + 2 H+ + Phosphate | cytosol | 6.3.5.5 | GFFONJ_02856 or GFFONJ_02876 or (GFFONJ_02856 and GFFONJ_02876) | -
L hydroxyproline reductase  NADP | L 1 Pyrroline 3 hydroxy 5 carboxylate + 2 H+ + NADPH ⇌ Trans 4 Hydroxy L proline + NADP+ | cytosol | 1.5.1.12, 1.5.1.2 | - | -
L-1-pyrroline-3-hydroxy-5-carboxylate dehydrogenase | L 1 Pyrroline 3 hydroxy 5 carboxylate + 2 H2O + NAD+ → L erythro 4 Hydroxyglutamate + H+ + NADH | cytosol | 1.2.1.88, 1.5.1.12 | GFFONJ_04060 | -
L erythro 4 Hydroxyglutamate2 oxoglutarate aminotransferase | 2-Oxoglutarate + L erythro 4 Hydroxyglutamate → 4 Hydroxy 2 oxoglutarate + L-Glutamate | cytosol | 2.6.1.23 | GFFONJ_00577 or GFFONJ_02843 | -
PY5CCR | L 1 Pyrroline 3 hydroxy 5 carboxylate + NADH + 2 H+ → Trans 4 Hydroxy L proline + NAD+ | cytosol | - | GFFONJ_02790 | -
PY5CCR2 | L 1 Pyrroline 3 hydroxy 5 carboxylate + NADPH + 2 H+ → Trans 4 Hydroxy L proline + NADP+ | cytosol | - | GFFONJ_02790 | -
PY5CDHE | L 1 Pyrroline 3 hydroxy 5 carboxylate + 2 H2O + NADP+ → L erythro 4 Hydroxyglutamate + H+ + NADPH | cytosol | - | GFFONJ_04060 | -
Succinate-semialdehyde dehydrogenase (NAD) | H2O + NAD+ + Succinic semialdehyde → 2 H+ + NADH + Succinate | cytosol | 1.2.1.16, 1.2.1.24 | GFFONJ_00709 or GFFONJ_04175 | -
Succinate-semialdehyde dehydrogenase (NADP) | H2O + NADP+ + Succinic semialdehyde → 2 H+ + NADPH + Succinate | cytosol | 1.2.1.16, 1.2.1.79 | GFFONJ_00709 or GFFONJ_02034 or GFFONJ_04175 | -

Genes: GFFONJ_00524, GFFONJ_01351, GFFONJ_02034, GFFONJ_02160, GFFONJ_02203, GFFONJ_01476, GFFONJ_00338, GFFONJ_04068, GFFONJ_00678, GFFONJ_01355, GFFONJ_03558, GFFONJ_01346, GFFONJ_00056, GFFONJ_00495, GFFONJ_01763, GFFONJ_01456, GFFONJ_01612, GFFONJ_01296, GFFONJ_01841, GFFONJ_02856, GFFONJ_02876, GFFONJ_00577, GFFONJ_02843, GFFONJ_01238, GFFONJ_01239, GFFONJ_03385, GFFONJ_00677, GFFONJ_03677, GFFONJ_04060, GFFONJ_02790, GFFONJ_00733, GFFONJ_03930, GFFONJ_00709, GFFONJ_04175